A KEGG organism pathway
Organism: Chlamydia trachomatis RC-L2/55 (Prokaryotes > Bacteria > Chlamydiota > Chlamydia)
Derived from the reference map by orthology, which does not show that the pathway is active here.
Only part of this genome's gene assignments is listed here.

## Genes
CTRC55_01060: diphosphate--fructose-6-phosphate 1-phosphotransferase [K00850; EC 2.7.1.11]
CTRC55_04500: polynucleotide phosphorylase/polyadenylase [K00962; EC 2.7.7.8]
CTRC55_02140: polyA polymerase [K00970; EC 2.7.7.19]
CTRC55_03725: polyA polymerase [K00970; EC 2.7.7.19]
eno (CTRC55_03085): enolase [K01689; EC 4.2.1.11]
rho (CTRC55_02595): transcription termination factor Rho [K03628]
dnaK (CTRC55_02070): molecular chaperone DnaK [K04043]
groEL (CTRC55_00575): chaperonin GroEL [K04077; EC 5.6.1.7]
CTRC55_02075: exoribonuclease II [K12573; EC 3.1.13.1]

This pathway is RNA degradation - Chlamydia trachomatis RC-L2/55.
KEGG pathway ctrc03018
Class: Genetic Information Processing > Folding, sorting and degradation
